AGORA2 Streptococcus agalactiae GB00909: Fructose and mannose metabolism
Organism: Streptococcus agalactiae GB00909
16 reactions and 26 genes.

1. Fructose-2, 6-Bisphosphate 2-Phosphatase, EC 3.1.3.46
   beta-D-fructofuranose 2,6-bisphosphate(4-) + H2O => D-Fructose 6-phosphate + phosphate  (cytosol)
   Genes: SAG0355_RS120150

2. ADP:D-fructose-6-phosphate 1-phosphotransferase
   ADP + D-Fructose 6-phosphate <=> AMP + D-Fructose 1,6-bisphosphate + H+  (cytosol)
   Genes: SAG0355_RS118445 or WP_000065857.1

3. ITP:D-fructose-6-phosphate 1-phosphotransferase
   D-Fructose 6-phosphate + ITP(3-) <=> D-Fructose 1,6-bisphosphate + H+ + IDP(3-)  (cytosol)
   Genes: SAG0355_RS117790

4. D-Fructose-6-phosphate D-erythrose-4-phosphate-lyase, EC 4.1.2.22
   D-Fructose 6-phosphate + phosphate => Acetyl phosphate + D-Erythrose 4-phosphate + H2O  (cytosol)
   Genes: SAG0355_RS117655

5. Mannose-6-Phosphate Isomerase, EC 5.3.1.8
   D-Mannose 6-phosphate <=> D-Fructose 6-phosphate  (cytosol)
   Genes: WP_001294263.1 or SAG0355_RS113065 or SAG0355_RS112895

6. UTP:D-Fructose-6-Phosphate 1-Phosphotransferase
   D-Fructose 6-phosphate + UTP => D-Fructose 1,6-bisphosphate + H+ + UDP  (cytosol)
   Genes: SAG0355_RS117790

7. Fucokinase, EC 2.7.1.52
   ATP + L-fucose => ADP + L-Fucose 1-phosphate + H+  (cytosol)
   Genes: SAG0355_RS120080 or WP_000640758.1

8. Alpha-galactosidase (EC 3.2.1.22)
   H2O + mannotriose (beta-1,4) <=> D-Galactose + Melibiose  (cytosol)
   Genes: WP_001122130.1 or SAG0355_RS117200

9. Rhamnulose-1-phosphate aldolase, EC 4.1.2.19
   L-Rhamnulose 1-phosphate <=> Dihydroxyacetone phosphate + (S)-lactaldehyde  (cytosol)
   Genes: (SAG0355_RS117240 or WP_000221976.1) or SAG0355_RS117655

10. D-Fructose 1-Phosphate D-Glyceraldehyde-3-Phosphate-Lyase, EC 4.1.2.13
   D-Fructose 1-phosphate <=> Dihydroxyacetone phosphate + D-Glyceraldehyde  (cytosol)
   Genes: SAG0355_RS118485

11. Triokinase, EC 2.7.1.28
   ATP + D-Glyceraldehyde => ADP + Glyceraldehyde 3-phosphate + H+  (cytosol)
   Genes: WP_000869910.1 or SAG0355_RS114170 or SAG0355_RS111175 or SAG0355_RS0110730

12. salicylaldehyde:NAD+ oxidoreductase
   H2O + NAD+ + Salicylaldehyde <=> 2 H+ + NADH + Salicylic acid, o-Hydroxybenzoic acid  (cytosol)
   Genes: SAG0355_RS111275 or WP_000542450.1

13. xylose isomerase, EC 5.3.1.5
   D-glucose <=> D-Fructose  (cytosol)
   Genes: QOR44_RS02235 or SAG0355_RS112320

14. Hexokinase (D-Fructose:ATP), EC 2.7.1.1, 2.7.1.4
   ATP + D-Fructose => ADP + D-Fructose 6-phosphate + H+  (cytosol)
   Genes: WP_000164273.1 or SAG0355_RS113070

15. Ketohexokinase, EC 2.7.1.3
   ATP + D-Fructose => ADP + D-Fructose 1-phosphate + H+  (cytosol)
   Genes: SAG0355_RS114790

16. UTP:D-Tagatose 6-phosphate 1-phosphotransferase
   D-Tagatose 6-phosphate + UTP <=> H+ + D-Tagatose 1,6-biphosphate + UDP  (cytosol)
   Genes: SAG0355_RS117790